AGORA2 Escherichia coli TW10828: Phenylalanine metabolism
Organism: Escherichia coli TW10828
27 reactions and 30 genes.

- 3-hydroxycinnamic acid + proton + Nicotinamide adenine dinucleotide - reduced + O2 => 2,3-dihydroxicinnamic acid + Water + Nicotinamide adenine dinucleotide in the cytosol. 3-hydroxycinnamate hydroxylase (EC 1.14.13.-), encoded by TW10828_RS0101220. MetaNetX MNXR156.
- 3-(3-hydroxy-phenyl)propionate + proton + Nicotinamide adenine dinucleotide - reduced + O2 => 3-(2,3-Dihydroxyphenyl)propanoate + Water + Nicotinamide adenine dinucleotide in the cytosol. 3-(3-hydroxy-phenyl)propionate hydroxylase (EC 1.14.13.-), encoded by TW10828_RS0101220. MetaNetX MNXR162.
- trans-Cinnamate + proton + Nicotinamide adenine dinucleotide - reduced + O2 => cis-3-(3-carboxyethenyl)-3,5-cyclohexadiene-1,2-diol + Nicotinamide adenine dinucleotide in the cytosol. Cinnamate dioxygenase (EC 1.14.12.19, 1.14.12.-), encoded by TW10828_RS0111050 or TW10828_RS0111055. MetaNetX MNXR1169.
- cis-3-(3-carboxyethenyl)-3,5-cyclohexadiene-1,2-diol + Nicotinamide adenine dinucleotide => 2,3-dihydroxicinnamic acid + proton + Nicotinamide adenine dinucleotide - reduced in the cytosol. 2,3-dihydroxycinnamate dehydrogenase (EC 1.3.1.87), encoded by TW10828_RS0111065. MetaNetX MNXR1546.
- D-Erythrose 4-phosphate + Water + Phosphoenolpyruvate => 2-Dehydro-3-deoxy-D-arabino-heptonate 7-phosphate + hydrogenphosphate in the cytosol. 3-deoxy-D-arabino-heptulosonate 7-phosphate synthetase (EC 4.1.2.15), encoded by unknown gene and (TW10828_RS0114635 or TW10828_RS0112660 or TW10828_RS0122045) and unknown gene. MetaNetX MNXR1486.
- 2-Dehydro-3-deoxy-D-arabino-heptonate 7-phosphate => 3-Dehydroquinate + hydrogenphosphate in the cytosol. 3-dehydroquinate synthase (EC 4.2.3.4), encoded by TW10828_RS0113290. MetaNetX MNXR1594.
- 3-Dehydroquinate => 3-Dehydroshikimate + Water in the cytosol. 3-dehydroquinate dehydratase, irreversible (EC 4.2.1.10), encoded by TW10828_RS0114690. MetaNetX MNXR55233.
- 3-Dehydroshikimate + proton + Nicotinamide adenine dinucleotide phosphate - reduced <=> Nicotinamide adenine dinucleotide phosphate + Shikimate in the cytosol. shikimate dehydrogenase (EC 1.1.1.25), encoded by TW10828_RS0122510 or TW10828_RS0114695. MetaNetX MNXR55917.
- ATP + Shikimate => ADP + proton + Shikimate 5-phosphate in the cytosol. shikimate kinase (EC 2.7.1.71), encoded by 913089.3.2598_1.peg. MetaNetX MNXR4842.
- Phosphoenolpyruvate + Shikimate 5-phosphate <=> 5-O-(1-Carboxyvinyl)-3-phosphoshikimate + hydrogenphosphate in the cytosol. 3-phosphoshikimate 1-carboxyvinyltransferase (EC 2.5.1.19), encoded by 913089.3.4611_6.peg. MetaNetX MNXR4464.
- 5-O-(1-Carboxyvinyl)-3-phosphoshikimate => chorismate + hydrogenphosphate in the cytosol. chorismate synthase (EC 4.2.3.5), encoded by 913089.3.1984_9.peg. MetaNetX MNXR1160.
- chorismate => Prephenate in the cytosol. chorismate mutase (EC 5.4.99.5), encoded by 913089.3.351_10.peg or 913089.3.4366_10_13.peg or 913089.3.4367_10_23.peg. MetaNetX MNXR1159.
- L-Arogenate + Oxaloacetate <=> L-aspartate + Prephenate in the cytosol. L-arogenate:2-oxoglutarate aminotransferase (EC 2.6.1.57), encoded by 913089.3.1733_16.peg or 913089.3.185_21.peg or 913089.3.2306_20.peg or 913089.3.3205_21.peg or 913089.3.823_21.peg. MetaNetX MNXR8691.
- proton + Prephenate => Carbon dioxide + Water + keto-phenylpyruvate in the cytosol. prephenate dehydratase (EC 4.2.1.51), encoded by 913089.3.4366_10_13.peg. MetaNetX MNXR4404.
- 2-Oxoglutarate + L-phenylalanine <=> L-glutamate + keto-phenylpyruvate in the cytosol. Phenylalanine Transaminase (EC 2.6.1.1, 2.6.1.42, 2.6.1.5, 2.6.1.57, 2.6.1.58, 2.6.1.9), encoded by 913089.3.1733_16.peg or 913089.3.185_21.peg or 913089.3.2306_20.peg or 913089.3.3205_21.peg or 913089.3.823_21.peg. Rhea 25155; KEGG R00694; MetaNetX MNXR102631.
- O2 + keto-phenylpyruvate => 2-Hydroxyphenylacetate + Carbon dioxide in the cytosol. Phenylpyruvate:Oxygen Oxidoreductase (Hydroxylating, Decarboxylating) (EC 1.13.11.27), encoded by TW10828_RS0103670. Rhea 31110; KEGG R01372; MetaNetX MNXR103126.
- Water + 2-Hydroxy-6-oxonona-2,4-diene-1,9-dioate => proton + 2-Oxopent-4-enoate + Succinate in the cytosol. 2-hydroxy-6-ketonona-2,4-dienedioic acid hydrolase (EC 3.7.1.-), encoded by TW10828_RS0101230. MetaNetX MNXR71753.
- Water + 2-Oxopent-4-enoate => 4-Hydroxy-2-oxopentanoate in the cytosol. 2-oxopent-4-enoate hydratase (EC 4.2.1.80), encoded by TW10828_RS0101235. MetaNetX MNXR69594.
- 4-Hydroxy-2-oxopentanoate => Acetaldehyde + Pyruvate in the cytosol. 4-hydroxy-2-oxopentanoate aldolase (EC 4.1.3.39), encoded by TW10828_RS0101245. MetaNetX MNXR2997.
- Water + 2-hydroxy-6-ketononatrienedioate => Fumarate + proton + 2-Oxopent-4-enoate in the cytosol. 2-hydroxy-6-ketononotrienedioate hydrolase (EC 3.7.1.14), encoded by TW10828_RS0101230. MetaNetX MNXR79300.
- proton + Melilotate + Nicotinamide adenine dinucleotide - reduced + O2 => 3-(2,3-Dihydroxyphenyl)propanoate + Water + Nicotinamide adenine dinucleotide in the cytosol. Melilotate 3-monooxygenase (EC 1.14.13.4), encoded by TW10828_RS0101220. MetaNetX MNXR7422.
- proton + Nicotinamide adenine dinucleotide - reduced + O2 + Phenylpropanoate => cis-3-(3-carboxyethyl)-3,5-cyclohexadiene-1,2-diol + Nicotinamide adenine dinucleotide in the cytosol. Phenylpropanoate Dioxygenase (EC 1.14.12.19), encoded by TW10828_RS0111050 or TW10828_RS0111055 or (TW10828_RS0111060 and TW10828_RS0111070). MetaNetX MNXR4410.
- cis-3-(3-carboxyethyl)-3,5-cyclohexadiene-1,2-diol + Nicotinamide adenine dinucleotide => 3-(2,3-Dihydroxyphenyl)propanoate + proton + Nicotinamide adenine dinucleotide - reduced in the cytosol. 2,3-dihydroxyphenylpropionate dehydrogenase (EC 1.3.1.87), encoded by TW10828_RS0111065. MetaNetX MNXR1582.
- Water + Nicotinamide adenine dinucleotide + phenylacetaldehyde => 2 proton + Nicotinamide adenine dinucleotide - reduced + phenylacetate in the cytosol. Phenylacetaldehyde:NAD+ Oxidoreductase Phenylalanine Metabolism Styrene Degradation (EC 1.2.1.5), encoded by TW10828_RS0106620. MetaNetX MNXR652.
- ATP + Coenzyme A + phenylacetate => AMP + phenylacetyl-CoA(4-) + Diphosphate in the cytosol. Phenylacetate Coenzyme A Ligase (EC 6.2.1.30), encoded by TW10828_RS0106555. Rhea 20959; KEGG R02539; MetaNetX MNXR102315.
- Water + O2 + phenylacetyl-CoA(4-) => cis-dihydrodiol derivative of phenylacetyl-CoA in the cytosol. predicted multicomponent oxygenase/reductase subunit for phenylacetic acid degradation (EC 1.14.13.149), no gene assigned.
- Coenzyme A + cis-dihydrodiol derivative of phenylacetyl-CoA + Water => Acetyl-CoA + 3-hydroxyadipyl-CoA in the cytosol. Beta-ketoadipyl-CoA thiolase (EC 2.3.1.16), no gene assigned.